# Shigellosis - Enterobacter cloacae ECNIH4
KEGG pathway ecln05131
Organism: Enterobacter cloacae ECNIH4 (Prokaryotes > Bacteria > Enterobacteria > Enterobacter)
Derived from the reference map by orthology, which does not show that the pathway is active here.
Class: Human Diseases > Infectious disease: bacterial

## Genes
- ECNIH4_08575: flagellin [K02406]
- lpfA (ECNIH4_00140): fimbrial protein [K07345]
- ECNIH4_04230: F17 fimbrial protein [K07345]
- ECNIH4_13335: ferrous iron transporter B [K07345]
- ECNIH4_14065: fimbrial protein [K07345]
- ECNIH4_15680: ferrous iron transporter B [K07345]
- fimA (ECNIH4_17165): type-1 fimbrial protein subunit A [K07345]
- ECNIH4_18790: fimbrial protein [K07345]
- ECNIH4_18805: fimbrial protein [K07345]
- ECNIH4_18865: major fimbrial protein StkA [K07345]
